S100_minglc_871_04-11-2021 (andreas-wagner-uzh/community-assembly-2022): Reactions with no subsystem (part 3 of 3)
Organism: an organism or community that the file does not name
729 reactions.

reaction | equation | compartment | EC | gene rule | PMID
ijo1366_ECOLI_136_DPR | NADPH + H+ + 2dhp → NADP + pant-R | cytosol | - | - | -
ijo1366_ECOLI_378_PANTS | ATP + ala-B + pant-R → PPi + AMP + H+ + pnto-R | cytosol | - | - | -
ijo1366_ECOLI_545_PNTK | ATP + pnto-R → ADP + H+ + 4-phosphopantothenate | cytosol | - | - | -
ijo1366_MOADSUx: MoaD sulfuration (nadh, assumed) | NADH + IscS with bound sulfur + MoaD Protein with bound AMP → NAD + AMP + IscS sulfur acceptor protein + MoaD Protein with thiocarboxylate | cytosol | - | - | -
ijo1366_MPTS: Molybdopterin synthase | Cyclic pyranopterin monophosphate; C18239 + cu2 + 2 MoaD Protein with thiocarboxylate → 5 H+ + 2 MoaD Protein with carboxylate + Molybdopterin; C05924 | cytosol | - | - | -
ijo1366_MPTSS: Molybdopterin synthase sulfurylase | ATP + H+ + MoaD Protein with carboxylate → PPi + MoaD Protein with bound AMP | cytosol | - | - | -
ijo1366_MPTAT: Molybdopterin adenylyltransferase | ATP + H+ + Molybdopterin; C05924 → PPi + Adenylated molybdopterin | cytosol | - | - | -
ijo1366_MOCOS: Molybdenum cofactor synthase | 2 H+ + Molybdate + Adenylated molybdopterin → H2O + AMP + cu2 + Molybdenum cofactor; C18237 | cytosol | - | - | -
ijo1366_BMOCOS: Bis-molybdenum cofactor synthase | Molybdenum cofactor; C18237 + Adenylated molybdopterin → AMP + Bis-molybdenum cofactor + cu2 | cytosol | - | - | -
ijo1366_BMOGDS1: Bis-molybdopterin guanine dinucleotide synthase (single GDP) | GTP + H+ + Bis-molybdenum cofactor → PPi + Bis-molybdopterin mono-guanine dinucleotide | cytosol | - | - | -
ijo1366_BMOGDS2: Bis-molybdopterin guanine dinucleotide synthase | GTP + H+ + Bis-molybdopterin mono-guanine dinucleotide → PPi + Bis-molybdopterin guanine dinucleotide | cytosol | - | - | -
ijo1366_I2FE2SS: ISC [2Fe-2S] Synthesis | 2 Fe2+ + fadh2 + 2 IscS with bound sulfur + IscU scaffold protein → FAD + 6 H+ + 2 IscS sulfur acceptor protein + IscU with bound [2Fe-2S] cluster | cytosol | - | - | -
ijo1366_I2FE2ST: ISC [2Fe-2S] Transfer | 4 H+ + IscU with bound [2Fe-2S] cluster → [2Fe-2S] iron-sulfur cluster + IscU scaffold protein | cytosol | - | - | -
ijo1366_I2FE2SS2: ISC [2Fe-2S] Synthesis II | 2 Fe2+ + fadh2 + 2 IscS with bound sulfur + IscU with bound [2Fe-2S] cluster → FAD + 6 H+ + 2 IscS sulfur acceptor protein + IscU with two bound [2Fe-2S] clusters | cytosol | - | - | -
ijo1366_I4FE4SR: ISC [4Fe-4S] Reduction | 2 H+ + fadh2 + IscU with two bound [2Fe-2S] clusters → FAD + IscU with bound [4Fe-4S] cluster | cytosol | - | - | -
ijo1366_I4FE4ST: ISC [4Fe-4S] Transfer | 4 H+ + IscU with bound [4Fe-4S] cluster → [4Fe-4S] iron-sulfur cluster + IscU scaffold protein | cytosol | - | - | -
ijo1366_ECOLI_724_DXPRIi | NADPH + H+ + dxyl5p → NADP + 2me4p | cytosol | - | - | -
ijo1366_ECOLI_156_MEPCT | CTP + H+ + 2me4p → PPi + 4c2me | cytosol | - | - | -
ijo1366_ECOLI_252_CDPMEK | ATP + 4c2me → 2-phospho-4-(cytidine 5'-diphospho)-2-C-methyl-D-erythritol + ADP + H+ | cytosol | - | - | -
ijo1366_ECOLI_171_MECDPS | 2-phospho-4-(cytidine 5'-diphospho)-2-C-methyl-D-erythritol → CMP + 2mecdp | cytosol | - | - | -
ECOLI_157_MECDPDH2 | NADH + 2mecdp → H2O + NAD + h2mb4p | cytosol | - | - | -
ijo1366_ECOLI_871_DMPPS | NADH + H+ + h2mb4p → H2O + NAD + dmpp | cytosol | - | - | -
ijo1366_ECOLI_707_DMATT | ipdp + dmpp → PPi + Geranyldiphosphate | cytosol | - | - | -
ijo1366_ECOLI_853_GRTT | ipdp + Geranyldiphosphate → PPi + Farnesyldiphosphate | cytosol | - | - | -
ijo1366_ECOLI_767_OCTDPS | 5 ipdp + Farnesyldiphosphate → 5 PPi + octdp | cytosol | - | - | -
ECOLI_768_UDCPDPS | 8 ipdp + Farnesyldiphosphate → 8 PPi + C03543 | cytosol | - | - | -
ECOLI_1031_UDCPDP | H2O + C03543 → Phosphate + H+ + Undecaprenylphosphate | cytosol | - | - | -
ijo1366_ECOLI_1160_UPLA4FNT | Undecaprenylphosphate + Uridine 5''-diphospho-{beta}-4-deoxy-4-formamido-L-arabinose → udp + Undecaprenyl phosphate-4-amino-4-formyl-L-arabinose | cytosol | - | - | -
ijo1366_ECOLI_248_DHPS2 | 6-hydroxymethyl-dihydropterin pyrophosphate + 4abz → PPi + dhpt | cytosol | - | - | -
ijo1366_ECOLI_497_CTPS2 | H2O + ATP + L-Glutamine + UTP → ADP + Phosphate + L-Glutamate + CTP + 2 H+ | cytosol | - | - | -
ECOLI_640_RNTR3c | CTP + flxr → H2O + dCTP + flxso | cytosol | - | - | -
ijo1366_ECOLI_673_DCTPD | H2O + H+ + dCTP → dutp + NH3 | cytosol | - | - | -
ECOLI_758_FLDR | NADPH + H+ + flxso → NADP + flxr | cytosol | - | - | -
ijo1366_RNTR2c2: Ribonucleoside-triphosphate reductase (GTP) (flavodoxin) | GTP + 2 H+ + 2 flxr → H2O + dGTP + 2 flxso | cytosol | - | - | -
ijo1366_FLDR2: Flavodoxin reductase (NADPH) | NADPH + 2 flxso → NADP + H+ + 2 flxr | cytosol | - | - | -
ijo1366_RNTR1c2: Ribonucleoside-triphosphate reductase (ATP) (flavodoxin) | ATP + 2 H+ + 2 flxr → H2O + dATP + 2 flxso | cytosol | - | - | -
ijo1366_ECOLI_819_IG3PS | L-Glutamine + prlp → L-Glutamate + H+ + eig3p + aicar | cytosol | - | - | -
ijo1366_ECOLI_729_IGPDH | eig3p → H2O + imacp | cytosol | - | - | -
ijo1366_ECOLI_73_ADSL2r | 25aics ⇌ fum + aicar | cytosol | - | - | -
ijo1366_ECOLI_426_ARGSL | argsuc ⇌ L-Arginine + fum | cytosol | - | - | -
ijo1366_ECOLI_671_ADSL1r | dcamp ⇌ AMP + fum | cytosol | - | - | -
ijo1366_ECOLI_498_GMPS2 | H2O + ATP + L-Glutamine + xmp → PPi + AMP + L-Glutamate + 2 H+ + GMP | cytosol | - | - | -
ijo1366_ECOLI_817_GLUN | H2O + L-Glutamine → L-Glutamate + NH3 | cytosol | - | - | -
ijo1366_ECOLI_818_GLUPRT | H2O + L-Glutamine + PRPP → PPi + L-Glutamate + 5-Phosphoribosylamine | cytosol | - | - | -
ijo1366_ECOLI_795_PGAMT | gam1p ⇌ gam6p | cytosol | - | - | -
R08750: ditrans,tricis-hexaprenyl-diphosphate:isopentenyl-diphosphatehexaprenylcistransferase | ipdp + ditrans,tricis-Hexaprenyl diphosphate ⇌ PPi + ditrans,tetracis-Heptaprenyl diphosphate | cytosol | - | - | -
R05686: 3-Methylbutanol:NADP oxidoreductase | NADP + Isoamyl alcohol ⇌ NADPH + H+ + 3-Methylbutanal | cytosol | - | - | -
ijo1366_NTPTP2: Nucleoside triphosphate tripolyhydrolase | H2O + GTP → gsn + Triphosphate | cytosol | - | - | -
ijo1366_CBLAT: Cob(I)alamin adenosyltransferase | ATP + H+ + cbl1 ⇌ adocbl + Triphosphate | cytosol | - | - | -
ijo1366_ECOLI_1110_NODOy | NADPH + 2 O2 + 2 no → NADP + H+ + 2 no3 | cytosol | - | - | -
ECOLI_12_ARBTNR1 | fadh2 + 2 arbtn → FAD + 2 Fe2+ + 2 H+ + 2 Aerobactin minus Fe3 | cytosol | - | - | -
ijo1366_ECOLI_754_FCLT | Fe2+ + ppp9 → Heme + 2 H+ | cytosol | - | - | -
ijo1366_ECOLI_664_NTD6 | H2O + damp → Phosphate + dad-2 | cytosol | - | - | -
ijo1366_ECOLI_407_AGM4PH | H2O + N-Acetyl-D-glucosamine(anhydrous)N-Acetylmuramyl-tetrapeptide → N-Acetyl-D-glucosamine + 1,6-anhydrous-N-Acetylmuramyl-tetrapeptide | cytosol | - | - | -
R01203: N-Acyl-D-hexosamine:oxygen 1-oxidoreductase | H2O + O2 + N-Acetyl-D-glucosamine ⇌ H2O2 + N-Acetyl-D-glucosaminate | cytosol | - | - | -
ijo1366_ECOLI_313_ACGAMK | ATP + N-Acetyl-D-glucosamine → ADP + H+ + acgam6p | cytosol | - | - | -
ijo1366_ECOLI_494_NDPK1 | ATP + gdp ⇌ ADP + GTP | cytosol | - | - | -
ijo1366_ECOLI_172_PGM | 2pg ⇌ 3pg | cytosol | - | - | -
R01515: 3-Phospho-D-glyceroyl phosphate phosphohydrolase | H2O + 1,3-Bisphospho-D-glycerate ⇌ Phosphate + 3pg | cytosol | - | - | -
ijo1366_GALCTLO: L-galactonate oxidoreductase | NAD + galctn-L → NADH + H+ + tagur | cytosol | - | - | -
ECOLI_201_HACD7i | NAD + 3hhdcoa → NADH + H+ + 3ohdcoa | cytosol | - | - | -
ijo1366_ECOLI_1051_HSDy | NADP + hom-L ⇌ NADPH + H+ + aspsa | cytosol | - | - | -
ijo1366_DTARTD: D(-)-tartrate dehydratase | tartr-D → H2O + Oxaloacetate | cytosol | - | - | -
ijo1366_ECOLI_1114_ORPT | PPi + orot5p ⇌ PRPP + orot | cytosol | - | - | -
ijo1366_ECOLI_414_ANPRT | anth + PRPP → PPi + pran | cytosol | - | - | -
ijo1366_ECOLI_1125_PRAIi | pran → 2cpr5p | cytosol | - | - | -
ijo1366_ECOLI_125_IGPS | H+ + 2cpr5p → H2O + CO2 + 3ig3p | cytosol | - | - | -
ijo1366_ECOLI_217_TRPS3 | 3ig3p → indole + DL-Glyceraldehyde 3-phosphate | cytosol | - | - | -
ijo1366_ECOLI_554_PRPPS | ATP + ribose-5-phosphate ⇌ AMP + H+ + PRPP | cytosol | - | - | -
ijo1366_ECOLI_548_ATPPRT | ATP + PRPP → PPi + prbatp | cytosol | - | - | -
ijo1366_ECOLI_1009_PRATPP | H2O + prbatp → PPi + H+ + prbamp | cytosol | - | - | -
ijo1366_ECOLI_1008_PRAMPC | H2O + prbamp → prfp | cytosol | - | - | -
ijo1366_ECOLI_1126_PRMICI | prfp ⇌ prlp | cytosol | - | - | -
R01866: (S)-dihydroorotate:NADP+ oxidoreductase | NADP + dhor-S ⇌ NADPH + H+ + orot | cytosol | - | - | -
ijo1366_POAACR: Peroxyaminoacrylate reductase | NADH + Peroxyaminoacrylate → 3-Aminoacrylate + H2O + NAD | cytosol | - | - | -
ijo1366_ECOLI_612_CDAPPA140 | H2O + CDP-1,2-ditetradecanoylglycerol → CMP + 2 H+ + 1,2-ditetradecanoyl-sn-glycerol 3-phosphate | cytosol | - | - | -
ijo1366_ECOLI_520_NMNAT | ATP + H+ + Nicotinamide ribonucleotide → NAD + PPi | cytosol | - | - | -
ijo1366_ECOLI_807_GTPDPDP | H2O + gdptp → Phosphate + H+ + ppgpp | cytosol | - | - | -
ijo1366_GDPTPDP: Guanosine 3'-diphosphate 5'-triphosphate 3'-diphosphatase | H2O + gdptp → PPi + GTP | cytosol | - | - | -
R01467: L-Threonine racemase | L-Threonine ⇌ D-Threonine | cytosol | - | - | -
R03582: Indan-1-ol:NAD+ 1-oxidoreductase | NAD + Indan-1-ol ⇌ NADH + H+ + Indanone | cytosol | - | - | -
ijo1366_DHNPA2r: Dihydroneopterin aldolase reversible | dhnpt ⇌ 6-hydroxymethyl dihydropterin + gcald | cytosol | - | - | -
ijo1366_ECOLI_277_HPPK2 | 6-hydroxymethyl dihydropterin + ATP → 6-hydroxymethyl-dihydropterin pyrophosphate + AMP + H+ | cytosol | - | - | -
ijo1366_ECOLI_798_GCALDD | H2O + NAD + gcald → NADH + 2 H+ + glyclt | cytosol | - | - | -
ijo1366_ECOLI_1137_DB4PS | ru5p-D → for + H+ + db4p | cytosol | - | - | -
ijo1366_ECOLI_261_RBFSa | 4r5au + db4p → 2 H2O + Phosphate + dmlz | cytosol | - | - | -
ijo1366_ECOLI_19_RBFSb | 2 dmlz → Riboflavin + 4r5au | cytosol | - | - | -
ijo1366_ECOLI_907_FLVR | NADPH + H+ + Riboflavin → NADP + rbflvrd | cytosol | - | - | -
ijo1366_ECOLI_179_IPPMIa | 3c2hmp ⇌ H2O + 2ippm | cytosol | - | - | -
ijo1366_ECOLI_653_CYNTAH | 3 H+ + hco3 + cynt → 2 CO2 + NH3 | cytosol | - | - | -
ijo1366_ECOLI_764_FDMO2 | O2 + Reduced FMN + mso3 → H2O + fmn + Formaldehyde + H+ + Sulfite | cytosol | - | - | -
ijo1366_ECOLI_486_FMNAT | ATP + fmn + H+ → PPi + FAD | cytosol | - | - | -
ijo1366_ECOLI_750_FALGTHLs | GSH + Formaldehyde ⇌ Hydroxymethylglutathione | cytosol | - | - | -
ijo1366_ECOLI_1050_FALDH2 | NAD + Hydroxymethylglutathione ⇌ NADH + H+ + Sfglutth | cytosol | - | - | -
R01564: N,N-Dimethylglycine:oxygen oxidoreductase (demethylating) | H2O + O2 + Dimethylglycine ⇌ H2O2 + Formaldehyde + sarcs | cytosol | - | - | -
ijo1366_ECOLI_979_SARCOX | H2O + O2 + sarcs → H2O2 + Glycine + Formaldehyde | cytosol | - | - | -
ijo1366_ECOLI_41_SULRi | 3 NADPH + 5 H+ + Sulfite → 3 H2O + 3 NADP + H2S | cytosol | - | - | -
R00864: rxn00625 | S + Sulfite ⇌ H+ + tsul | cytosol | - | - | -
R06511 | 3 Malonyl-CoA + Feruloyl-CoA ⇌ 4 CoA + 3 CO2 + Homoeriodictyol | cytosol | - | - | -
ijo1366_ECOLI_178_IPMD | NAD + 3c2hmp → NADH + H+ + 3c4mop | cytosol | - | - | -
ijo1366_ECOLI_180_OMCDC | H+ + 3c4mop → CO2 + 4mop | cytosol | - | - | -
ijo1366_ECOLI_177_LPLIPAL2A140 | 2-tetradecanoyl-sn-glycerol 3-phosphate + H2O → 2 H+ + Glycerol-3-phosphate + ttdca | cytosol | - | - | -
ijo1366_ECOLI_137_G3PD7 | Glycerol-3-phosphate + 2dmmq8 → 2-Demethylmenaquinol 8 + Glycerone-phosphate | cytosol | - | - | -
ijo1366_ECOLI_144_TMAOR2 | 2-Demethylmenaquinol 8 + H+ + tmao → H2O + tma + 2dmmq8 | cytosol | - | - | -
ijo1366_ECOLI_593_PGSA120 | Glycerol-3-phosphate + CDP-1,2-didodecanoylglycerol → CMP + H+ + Phosphatidylglycerophosphate (didodecanoyl, n-C12:0) | cytosol | - | - | -
ijo1366_ECOLI_841_G3PAT181 | Glycerol-3-phosphate + Cis-octadec-11-enoyl-[acyl-carrier protein] (n-C18:1) → 1-octadec-11-enoyl-sn-glycerol 3-phosphate + ACP | cytosol | - | - | -
ijo1366_ECOLI_58_AGPAT181 | 1-octadec-11-enoyl-sn-glycerol 3-phosphate + Cis-octadec-11-enoyl-[acyl-carrier protein] (n-C18:1) → ACP + 1,2-dioctadec-11-enoyl-sn-glycerol 3-phosphate | cytosol | - | - | -
ijo1366_ECOLI_843_G3PD5 | Glycerol-3-phosphate + Q → Glycerone-phosphate + QH2 | cytosol | - | - | -
ijo1366_ECOLI_36_QMO2 | 2 O2 + QH2 → 2 H+ + Q + 2 O2- | cytosol | - | - | -
ijo1366_ECOLI_696_DHORD2 | dhor-S + Q → orot + QH2 | cytosol | - | - | -
ijo1366_APG3PAT161: Acyl-phosphate:glycerol-3-phosphate acyltransferase (C16:1) | Glycerol-3-phosphate + Hexadecanoyl-phosphate (n-C16:1) → 1-hexadec-9-enoyl-sn-glycerol 3-phosphate + Phosphate + H+ | cytosol | - | - | -
ijo1366_ECOLI_454_CBMKr | ATP + CO2 + NH3 ⇌ ADP + 2 H+ + cbp | cytosol | - | - | -
ijo1366_ECOLI_437_ASPCT | L-Aspartate + cbp → Phosphate + H+ + cbasp | cytosol | - | - | -
ijo1366_ECOLI_694_DHORTS | H2O + dhor-S ⇌ H+ + cbasp | cytosol | - | - | -
ijo1366_ECOLI_588_OCBT | cbp + orn ⇌ Phosphate + H+ + citr-L | cytosol | - | - | -
ijo1366_ECOLI_432_ARGSS | ATP + L-Aspartate + citr-L → PPi + AMP + H+ + argsuc | cytosol | - | - | -
R01399: Carbamoyl-phosphate:putrescine carbamoyltransferase | Putrescine + cbp ⇌ Phosphate + N-Carbamoylputrescine | cytosol | - | - | -
ijo1366_ECOLI_976_NMNN | H2O + Nicotinamide ribonucleotide → H+ + ribose-5-phosphate + Nicotinamide | cytosol | - | - | -
ijo1366_ECOLI_1015_R5PP | H2O + ribose-5-phosphate → Phosphate + rib-D | cytosol | - | - | -
R01081: D-Ribose ketol-isomerase | rib-D ⇌ D-Ribulose | cytosol | - | - | -
ijo1366_ECOLI_556_RBK | ATP + rib-D → ADP + H+ + ribose-5-phosphate | cytosol | - | - | -
R01052: ADP:D-ribose-5-phosphate adenylyltransferase | ADP + ribose-5-phosphate ⇌ Phosphate + adprib | cytosol | - | - | -
ijo1366_ECOLI_357_ADPRDP | H2O + adprib → AMP + 2 H+ + ribose-5-phosphate | cytosol | - | - | -
R02172: N-D-Ribosylpyrimidine ribohydrolase | H2O + N-D-Ribosylpyrimidine ⇌ H+ + rib-D + Pyrimidine | cytosol | - | - | -
R02341: N-D-ribosylpurine ribohydrolase | H2O + Nebularine ⇌ rib-D + Purine | cytosol | - | - | -
R08368: Purine nucleoside:orthophosphate ribosyltransferase | Phosphate + Nebularine ⇌ Ribose 1-phosphate + Purine | cytosol | - | - | -
R07597: 5,6alpha-epoxy-5alpha-cholestan-3beta-ol hydrolase | H2O + Cholesterol-5alpha,6alpha-epoxide ⇌ 3beta,5alpha,6beta-Cholestanetriol | cytosol | - | - | -
ijo1366_ECOLI_550_PYDXK | ATP + pydx → ADP + Pyridoxal phosphate + H+ | cytosol | - | - | -
ijo1366_DHPTDCs2: 4,5-dihydroxy-2,3-pentanedione cyclization (spontaneous) | dhptd → (2R,4S)-2-methyl-2,4-dihydroxydihydrofuran-3-one | cytosol | - | - | -
ijo1366_ECOLI_474_DPCOAK | ATP + dpcoa → ADP + CoA + H+ | cytosol | - | - | -
ijo1366_ECOLI_69_DHAD1 | 23dhmb → H2O + 3mob | cytosol | - | - | -
R08590: 3-sulfolactate:NAD+ oxidoreductase | NADH + H+ + 3-Sulfopyruvate ⇌ NAD + 3-Sulfolactate | cytosol | - | - | -
ijo1366_ARBTNR2: Aerobactin reductase | 2 Aerobactin + Reduced FMN → 2 Fe2+ + fmn + 2 H+ + 2 Aerobactin minus Fe3 | cytosol | - | - | -
ijo1366_ECOLI_404_AGMH | H2O + N-Acetyl-D-glucosamine(anhydrous)N-Acetylmuramic acid → N-Acetyl-D-glucosamine + anhm | cytosol | - | - | -
R08564 | Corynantheal ⇌ 2 H+ + Cinchonidinone | cytosol | - | - | -
R04734: 4a-hydroxytetrahydrobiopterin hydro-lyase | 4a-Hydroxytetrahydrobiopterin ⇌ H2O + Dihydrobiopterin | cytosol | - | - | -
ijo1366_ECOLI_400_ADK3 | AMP + GTP ⇌ ADP + gdp | cytosol | - | - | -
ijo1366_ECOLI_1068_ALAGLUE | L-alanine-D-glutamate ⇌ L-alanine-L-glutamate | cytosol | - | - | -
ECOLI_20_FE3HOXR2 | 2 fe3hox + Reduced FMN → 2 Fe2+ + fmn + 2 H+ + 2 fe3hox-un | cytosol | - | - | -
ijo1366_ECOLI_575_BETALDHx | H2O + NAD + betald → NADH + 2 H+ + glyb | cytosol | - | - | -
R08212: choline oxidase | H2O + 2 O2 + chol ⇌ 2 H2O2 + H+ + glyb | cytosol | - | - | -
ijo1366_ECOLI_106_LPLIPAL2G140 | 2-Acyl-sn-glycero-3-phosphoglycerol (n-C14:0) + H2O → H+ + Glycerophosphoglycerol + ttdca | cytosol | - | - | -
R03226: 16alpha-Hydroxysteroid:NAD+ 16-oxidoreductase | NAD + 16alpha-Hydroxysteroid ⇌ NADH + H+ + 16-Oxosteroid | cytosol | - | - | -
R01751: (R,R)-Tartrate carboxy-lyase | tartr-L ⇌ CO2 + glyc-R | cytosol | - | - | -
ijo1366_ECOLI_349_PPAKr | ADP + ppap ⇌ ATP + ppa | cytosol | - | - | -
R04185: (S)-3-(Imidazol-5-yl)lactate:NAD+ oxidoreductase | NAD + (S)-3-(Imidazol-5-yl)lactate ⇌ NADH + H+ + Imidazole pyruvate | cytosol | - | - | -
ECOLI_272_MDRPD | methylthioribulose-1-phosphate → H2O + 2,3-diketo-5-methylthio-1-phosphopentane | cytosol | - | - | -
ECOLI_705_DKMPPD | H2O + O2 + 2,3-diketo-5-methylthio-1-phosphopentane → 2kmb + Phosphate + for + 2 H+ | cytosol | - | - | -
ijo1366_R05645 | s7p → gmhep7p | cytosol | - | - | -
ijo1366_FE3HOXR2: Fe(III)hydroxamate reductase | 2 fe3hox + Reduced FMN → 2 Fe2+ + fmn + 2 H+ + 2 fe3hox-un | cytosol | - | - | -
ijo1366_ECOLI_891_NHFRBO | NADH + H+ + 2 no → H2O + NAD + n2o | cytosol | - | - | -
ijo1366_ECOLI_492_GALKr | ATP + gal ⇌ ADP + H+ + gal1p | cytosol | - | - | -
ijo1366_ECOLI_266_IDOND | NADH + H+ + 5dglcn ⇌ NAD + idon-L | cytosol | - | - | -
R05734: 3beta-hydroxy-4beta-methyl-5alpha-cholest-7-ene-4alpha- | NADH + O2 + H+ + 3beta-Hydroxy-4beta-methyl-5alpha-cholest-7-ene-4alpha-carbaldehyde ⇌ H2O + NAD + 3beta-Hydroxy-4beta-methyl-5alpha-cholest-7-ene-4alpha-carboxylate | cytosol | - | - | -
R06585: rxn11673 | NADPH + O2 + H+ + N-Hydroxy-L-tyrosine ⇌ 2 H2O + NADP + CO2 + (Z)-4-Hydroxyphenylacetaldehyde-oxime | cytosol | - | - | -
ijo1366_ECOLI_1139_RPE | ru5p-D ⇌ D-Xylulose5-phosphate | cytosol | - | - | -
ijo1366_ECOLI_993_BPNT | H2O + Adenosine 3-5-bisphosphate → Phosphate + AMP | cytosol | - | - | -
R00090: NADH:hydrogen-peroxide oxidoreductase | NADH + H2O2 + H+ → 2 H2O + NAD | cytosol | - | - | -
R04794: rxn11623 | H2O + 5,6alpha-Epoxy-5alpha-cholestane ⇌ 5alpha-Cholestan-5alpha,6beta-diol | cytosol | - | - | -
R01490: aromatic aldehyde:NADP+ oxidoreductase (ATP-forming) | NADP + PPi + AMP + Benzaldehyde ⇌ ATP + NADPH + H+ + Benzoate | cytosol | - | - | -
ijo1366_ECOLI_551_PYDXNK | ATP + pydxn → ADP + H+ + pdx5p | cytosol | - | - | -
ijo1366_ECOLI_1101_PDX5PO2 | NAD + pdx5p → NADH + Pyridoxal phosphate + H+ | cytosol | - | - | -
ijo1366_ECOLI_1112_PDX5POi | O2 + pdx5p → Pyridoxal phosphate + H2O2 | cytosol | - | - | -
ijo1366_ECOLI_815_GLCRD | glcr → H2O + 5dh4dglc | cytosol | - | - | -
ijo1366_CPMPS: Cyclic pyranopterin monophosphate synthase | H2O + GTP → PPi + Cyclic pyranopterin monophosphate; C18239 | cytosol | - | - | -
ijo1366_ECOLI_452_CYTK1 | ATP + CMP ⇌ ADP + cdp | cytosol | - | - | -
ijo1366_ECOLI_592_RNDR3 | cdp + trdrd → H2O + trdox + dcdp | cytosol | - | - | -
ijo1366_ECOLI_591_RNDR3b | cdp + Glutaredoxin (reduced) → H2O + dcdp + Glutaredoxin (oxidized) | cytosol | - | - | -
ijo1366_ECOLI_1016_SDPDS | H2O + sl26da → Succinate + 26dap-LL | cytosol | - | - | -
ijo1366_ECOLI_78_DAPE | 26dap-LL ⇌ 26dap-M | cytosol | - | - | -
ijo1366_ECOLI_80_DAPDC | H+ + 26dap-M → CO2 + L-Lysine | cytosol | - | - | -
ijo1366_ECOLI_682_NTD8 | H2O + dgmp → Phosphate + Deoxyguanosine | cytosol | - | - | -
ijo1366_ECOLI_811_GGGABADr | H2O + NADP + Gamma-glutamyl-gamma-butyraldehyde ⇌ NADPH + 2 H+ + Gamma-glutamyl-gamma aminobutyric acid | cytosol | - | - | -
ijo1366_ECOLI_518_ATPHs | H2O + ATP + H+ → ITP + NH3 | cytosol | - | - | -
R02406: Itaconate:CoA ligase (IDP-forming) | CoA + ITP + Itaconate ⇌ Phosphate + IDP + Itaconyl-CoA | cytosol | - | - | -
ijo1366_ECOLI_931_PSD181 | H+ + Phosphatidylserine (dioctadec-11-enoyl, n-C18:1) → CO2 + Phosphatidylethanolamine (dioctadec-11-enoyl, n-C18:1) | cytosol | - | - | -
ijo1366_ECOLI_343_ADNUC | H2O + adn → rib-D + Adenine | cytosol | - | - | -
ijo1366_ECOLI_165_OMMBLHX | 2-Octaprenyl-3-methyl-6-methoxy- 1,4-benzoquinol + 0.5 O2 → 2-Octaprenyl-3-methyl-5-hydroxy-6-methoxy-1,4-benzoquinol | cytosol | - | - | -
ijo1366_ECOLI_681_FACOAE120 | H2O + ddcacoa → CoA + H+ + ddca | cytosol | - | - | -
ijo1366_ECOLI_740_ACOAD3f | FAD + occoa ⇌ fadh2 + oc2coa | cytosol | - | - | -
ijo1366_ECOLI_743_ACOAD8f | FAD + stcoa ⇌ fadh2 + Trans-Octadec-2-enoyl-CoA | cytosol | - | - | -
ECOLI_211_HACD8i | (S)-3-Hydroxyoctadecanoyl-CoA + NAD → 3oodcoa + NADH + H+ | cytosol | - | - | -
ijo1366_ECOLI_862_GTPCI | H2O + GTP → for + H+ + ahdt | cytosol | - | - | -
ijo1366_ECOLI_1153_THRD_L | L-Threonine → 2-Oxobutyrate + NH3 | cytosol | - | - | -
ijo1366_ECOLI_158_OBTFL | CoA + 2-Oxobutyrate → for + Propionyl-CoA | cytosol | - | - | -
R03568: 4-Cresol,NADPH:oxogen oxidoreductase (2-hydroxylating) | NADPH + O2 + H+ + 4crsol ⇌ H2O + NADP + 4-Methylcatechol | cytosol | - | - | -
ECOLI_1046_HDCOAI | Hexadecenoyl-CoA (n-C16:1CoA) → hdcoa | cytosol | - | - | -
R06792: apigenin,NADPH:oxygen oxidoreductase (isoflavanone-forming) | 2 NADPH + O2 + 2 H+ + Apigenin → H2O + 2 NADP + 2-Hydroxy-2,3-dihydrogenistein | cytosol | - | - | -
ECOLI_154_MICITD | H2O + cis-2-Methylaconitate → micit | cytosol | - | - | -
R07714: 7,4'-dihydroxyflavone,NADPH:oxygen oxidoreductase | 2 NADPH + O2 + 2 H+ + 7,4'-Dihydroxyflavone → H2O + 2 NADP + 2,7,4'-Trihydroxyisoflavanone | cytosol | - | - | -
ijo1366_ECOLI_541_NADK | ATP + NAD → NADP + ADP + H+ | cytosol | - | - | -
ijo1366_ECOLI_826_G1SAT | glu1sa ⇌ 5aop | cytosol | - | - | -
ijo1366_ECOLI_3_PPBNGS | 2 5aop → 2 H2O + H+ + ppbng | cytosol | - | - | -
ijo1366_ECOLI_934_HMBS | H2O + 4 ppbng → Hydroxymethylbilane + 4 NH3 | cytosol | - | - | -
ijo1366_ECOLI_1048_UPP3S | Hydroxymethylbilane → H2O + UroporphyrinogenIII | cytosol | - | - | -
ijo1366_ECOLI_39_UPPDC1 | 4 H+ + UroporphyrinogenIII → 4 CO2 + cpppg3 | cytosol | - | - | -
ijo1366_ECOLI_635_CPPPGO | O2 + 2 H+ + cpppg3 → 2 H2O + 2 CO2 + pppg9 | cytosol | - | - | -
ijo1366_ECOLI_2_PPPGO | 1.5 O2 + pppg9 → 3 H2O + ppp9 | cytosol | - | - | -
R03403: 3beta-Hydroxyandrost-5-en-17-one acetaldehyde-lyase | NADPH + O2 + H+ + 17alpha-Hydroxypregnenolone → H2O + NADP + Acetate + DHA | cytosol | - | - | -
ijo1366_ECOLI_97_LPLIPAL2E180 | 2-Acyl-sn-glycero-3-phosphoethanolamine (n-C18:0) + H2O → H+ + g3pe + ocdca | cytosol | - | - | -
ijo1366_ECOLI_96_2AGPEAT180 | 2-Acyl-sn-glycero-3-phosphoethanolamine (n-C18:0) + ATP + ocdca → PPi + AMP + Phosphatidylethanolamine (dioctadecanoyl, n-C18:0) | cytosol | - | - | -
ijo1366_ECOLI_636_CRNCBCT | crn + Crotonobetainyl-CoA ⇌ 4-(Trimethylammonio)but-2-enoate + L-Carnitinyl-CoA | cytosol | - | - | -
R05836: rxn04069 | 2 H+ + 3alpha,12alpha-Dihydroxy-5beta-chol-6-enoate ⇌ Deoxycholate | cytosol | - | - | -
R07220: deoxycholate:FAD oxidoreductase (7alpha-dehydroxylating) | H2O + FAD + Deoxycholate ⇌ Cholate + fadh2 | cytosol | - | - | -
ijo1366_ECOLI_265_APRAUR | NADPH + H+ + 5apru → NADP + 5aprbu | cytosol | - | - | -
ijo1366_ECOLI_264_PMDPHT | H2O + 5aprbu → Phosphate + 4r5au | cytosol | - | - | -
R06553: rxn04408 | Naringenin ⇌ 2 H+ + Genistein | cytosol | - | - | -
ijo1366_ECOLI_757_ENTERES2 | 3 H2O + feenter → 3 2,3-dihydroxybenzoylserine + 3 H+ + fe3 | cytosol | - | - | -
ijo1366_ECOLI_745_FE3Ri | fadh2 + 2 fe3 → FAD + 2 Fe2+ + 2 H+ | cytosol | - | - | -
R01575: D-Arabinose:NADP+ 1-oxidoreductase | NADP + D-Arabinose ⇌ NADPH + H+ + D-Arabinono-1,4-lactone | cytosol | - | - | -
ijo1366_ECOLI_714_TDPDRR | NADPH + H+ + dtdp4d6dm → NADP + dtdprmn | cytosol | - | - | -
R01243: Phenol sulfate sulfohydrolase | H2O + Arylsulfate ⇌ Sulfate + Phenol | cytosol | - | - | -
ijo1366_ECOLI_1138_A5PISO | ru5p-D ⇌ ara5p | cytosol | - | - | -
R03466: 1-Hydroxy-2-naphthoate:oxygen 1,2-oxidoreductase (decyclizing) | O2 + 1-Hydroxy-2-naphthoate ⇌ trans-2'-Carboxybenzalpyruvate | cytosol | - | - | -
R02856: (R)-Acetoin:NAD+ oxidoreductase | NADP + (-)-acetoin ⇌ NADPH + H+ + DTYL | cytosol | - | - | -
ijo1366_ECOLI_470_DGK1 | ATP + dgmp ⇌ ADP + dGDP | cytosol | - | - | -
ijo1366_ECOLI_352_AGMHE | adphep-DD → adphep-LD | cytosol | - | - | -
ijo1366_ECOLI_353_HEPT4 | adphep-LD + Glucosyl-glucosyl-galactosyl-glucosyl-inner core oligosaccharide lipid A → ADP + H+ + Core oligosaccharide lipid A | cytosol | - | - | -
ijo1366_ECOLI_168_OMPHHX3 | 3 H2O + 2 ATP + NAD + 2-Octaprenyl-6-methoxyphenol → 2-Octaprenyl-6-methoxy-1,4-benzoquinol + NADH + 2 ADP + 2 Phosphate + 3 H+ | cytosol | - | - | -
ijo1366_ECOLI_923_OMPDC | H+ + orot5p → CO2 + ump | cytosol | - | - | -
R03864: rxn02725 | NADP + Leukotriene B4 ⇌ NADPH + H+ + 12-Keto-LTB4 | cytosol | - | - | -
ijo1366_ECOLI_616_AMPTASECG | H2O + cgly → Glycine + L-Cysteine | cytosol | - | - | -
ijo1366_ECOLI_698_HPPPNDO | O2 + dhpppn → H+ + hkndd | cytosol | - | - | -
ECOLI_747_FECRMR1 | fadh2 + 2 fecrm → FAD + 2 Fe2+ + 2 H+ + 2 fecrm-un | cytosol | - | - | -
ijo1366_ECOLI_440_ASP1DC | L-Aspartate + H+ → CO2 + ala-B | cytosol | - | - | -
R04046: NADH:N-hydroxy-2-acetamidofluorene N-oxidoreductase | H2O + NAD + 2-Acetamidofluorene ⇌ NADH + H+ + N-Hydroxy-2-acetamidofluorene | cytosol | - | - | -
ijo1366_ECOLI_1033_UM4PCP | H2O + um4p → D-Alanine + ugmd | cytosol | - | - | -
ijo1366_ECOLI_5_ALAALAr | ATP + 2 D-Alanine ⇌ ADP + Phosphate + H+ + alaala | cytosol | - | - | -
ijo1366_ECOLI_1011_PSP_L | H2O + pser-L → Phosphate + L-Serine | cytosol | - | - | -
ijo1366_ECOLI_610_PSSA141 | L-Serine + CDP-1,2-ditetradec-7-enoylglycerol → CMP + H+ + Phosphatidylserine (ditetradec-7-enoyl, n-C14:1) | cytosol | - | - | -
ijo1366_ECOLI_1109_LSERDHr | NADP + L-Serine ⇌ NADPH + H+ + 2amsa | cytosol | - | - | -
ijo1366_ECOLI_613_PSSA140 | L-Serine + CDP-1,2-ditetradecanoylglycerol → CMP + H+ + Phosphatidylserine (ditetradecanoyl, n-C14:0) | cytosol | - | - | -
ijo1366_ECOLI_522_SERASr | ATP + L-Serine + H+ ⇌ PPi + L-seryl-AMP | cytosol | - | - | -
ijo1366_ECOLI_37_ENTCS | 3 23dhba + 3 L-seryl-AMP → 6 AMP + 9 H+ + Enterochelin | cytosol | - | - | -
R05698: Mannitol:oxygen oxidoreductase (cyclizing) | O2 + mnl ⇌ H2O2 + man | cytosol | - | - | -
ijo1366_ECOLI_573_XYLK2 | ATP + xylu-L → ADP + H+ + xu5p-L | cytosol | - | - | -
ijo1366_ECOLI_959_MN6PP | H2O + man6p → Phosphate + man | cytosol | - | - | -
ijo1366_ECOLI_828_G5SADs | glu5sa → H2O + H+ + 1pyr5c | cytosol | - | - | -
ijo1366_ECOLI_60_P5CR | NADPH + 2 H+ + 1pyr5c → NADP + L-Proline | cytosol | - | - | -
ijo1366_ECOLI_858_GTHOr | NADPH + H+ + gthox ⇌ NADP + 2 GSH | cytosol | - | - | -
ijo1366_ECOLI_859_LGTHL | GSH + mthgxl → lgt-S | cytosol | - | - | -
ijo1366_ECOLI_262_PRASCS | ATP + L-Aspartate + 5aizc → ADP + Phosphate + H+ + 25aics | cytosol | - | - | -
ijo1366_ECOLI_629_CMPN | H2O + CMP → ribose-5-phosphate + csn | cytosol | - | - | -
ijo1366_ECOLI_639_CSND | H2O + H+ + csn → ura + NH3 | cytosol | - | - | -
ijo1366_ECOLI_260_PPCDC | H+ + (R)-4'-Phosphopantothenoyl-L-cysteine → CO2 + pan4p | cytosol | - | - | -
R06512 | 3 Malonyl-CoA + Caffeoyl-CoA ⇌ 4 CoA + 3 CO2 + Eriodictyol | cytosol | - | - | -
ijo1366_ECOLI_196_ECOAH5 | 3hddcoa ⇌ H2O + dd2coa | cytosol | - | - | -
ijo1366_ECOLI_316_ACGK | ATP + acglu → ADP + acg5p | cytosol | - | - | -
ijo1366_ECOLI_481_FRUK | ATP + f1p → ADP + H+ + D-fructose-1,6-bisphosphate | cytosol | - | - | -
ECOLI_746_FE3HOXR1 | fadh2 + 2 fe3hox → FAD + 2 Fe2+ + 2 H+ + 2 fe3hox-un | cytosol | - | - | -
R01277: hexadecanal:NAD+ oxidoreductase (CoA-acylating) | NAD + CoA + Hexadecanal ⇌ NADH + H+ + Palmitoyl-CoA | cytosol | - | - | -
ijo1366_ECOLI_1004_FACOAE160 | H2O + Palmitoyl-CoA → CoA + H+ + hdca | cytosol | - | - | -
ijo1366_ECOLI_127_LPLIPAL2A120 | 2-dodecanoyl-sn-glycerol 3-phosphate + H2O → 2 H+ + Glycerol-3-phosphate + ddca | cytosol | - | - | -
ijo1366_ECOLI_570_NDPK2 | ATP + udp ⇌ ADP + UTP | cytosol | - | - | -
R07172: NADPH:oxygen oxidoreductase | NADPH + O2 + H+ ⇌ NADP + H2O2 | cytosol | - | - | -
ijo1366_ECOLI_325_ACODA | H2O + acorn → Acetate + orn | cytosol | - | - | -
ECOLI_1007_PPA2 | H2O + C03279 → Phosphate + PPi + H+ | cytosol | - | - | -
R04339: thiomorpholine-3-carboxylate:NAD+ 5,6-oxidoreductase | NAD + Thiomorpholine 3-carboxylate ⇌ NADH + H+ + 3,4-Dehydrothiomorpholine-3-carboxylate | cytosol | - | - | -
ijo1366_R00434 | GTP → PPi + 35cgmp | cytosol | - | - | -
ijo1366_ECOLI_535_INSK | ATP + ins → ADP + H+ + imp | cytosol | - | - | -
ijo1366_ECOLI_944_NTD11 | H2O + imp → Phosphate + ins | cytosol | - | - | -
ijo1366_ECOLI_945_IMPD | H2O + NAD + imp → NADH + H+ + xmp | cytosol | - | - | -
ijo1366_ECOLI_439_ADSS | GTP + L-Aspartate + imp → Phosphate + gdp + 2 H+ + dcamp | cytosol | - | - | -